Pathway: Cationic antimicrobial peptide (CAMP) resistance - Rickettsia rickettsii Brazil
KEGG pathway rrb01503
Organism: Rickettsia rickettsii Brazil (Prokaryotes > Bacteria > Alphaproteobacteria > Rickettsia)
Projected from a reference pathway through KEGG orthologs, so not all of it need apply to this organism.
Class: Human Diseases > Drug resistance: antimicrobial

Interactions and regulation (reference wiring, genes placed by orthology)
  Key: -> activation, -| inhibition, => induced expression, =| repressed expression, --- binding, -+- dissociation, ..> indirect effect, -/- lost interaction, ... state change.
  RPN_06850 [lpxA] -> KDO2-lipid A

Genes
  RPN_06850: UDP-N-acetylglucosamine acyltransferase [K00677; EC 2.3.1.129]
  RPN_05950: serine protease Do [K04771; EC 3.4.21.107]
  RPN_05175: outer membrane protein [K12340]
